AGORA2 Salmonella enterica subsp enterica serovar Enteritidis str 648899 3 17: Glycerophospholipid metabolism (part 2 of 2)
Organism: Salmonella enterica subsp enterica serovar Enteritidis str 648899 3 17
202 reactions and 66 genes.

- H+ + Phosphatidylserine (14-methyl-hexadecanoyl, anteiso-C17) → CO2 + Phosphatidylethanolamine (14-methyl-hexadecanoyl, anteiso-C17) in the cytosol. anteisoheptadecanoyl-phosphatidylserine decarboxylase (EC 4.1.1.65), encoded by SEEE9317_RS27065. MetaNetX MNXR28690.
- Glycerol 3-phosphate + H+ + fa1coa,Iso-C14:0 CoA Isotetradecanoyl-CoA → 1-isotetradecanoyl-sn-glycerol 3-phosphate (12-methyl-tridecanoyl, iso-C14) + CoA in the cytosol. isotetradecanoyl-glycerol-3-phosphate O-acyltransferase (EC 2.3.1.15), encoded by (WP_001272784.1 or SEEE9317_RS39495) or (SEEE9317_RS40985 and SEEE9317_RS38835). MetaNetX MNXR28664.
- 1-isotetradecanoyl-sn-glycerol 3-phosphate (12-methyl-tridecanoyl, iso-C14) + fa1coa,Iso-C14:0 CoA Isotetradecanoyl-CoA → CoA + H+ + 1,2-diisotetradecanoyl-sn-glycerol 3-phosphate (12-methyl-tridecanoyl, iso-C14) in the cytosol. isotetradecanoyl-1-acylglycerol-3-phosphate O-acyltransferase (EC 2.3.1.51), encoded by SEEE9317_RS34090 or WP_000965730.1. MetaNetX MNXR28673.
- CTP + H+ + 1,2-diisotetradecanoyl-sn-glycerol 3-phosphate (12-methyl-tridecanoyl, iso-C14) → CDP-1,2-diisotetradecanoylglycerol (12-methyl-tridecanoyl, iso-C14) + Diphosphate in the cytosol. isotetradecanoyl-phosphatidate cytidylyltransferase (EC 2.7.7.41), encoded by WP_000922422.1 or SEEE9317_RS45705. MetaNetX MNXR80503.
- CDP-1,2-diisotetradecanoylglycerol (12-methyl-tridecanoyl, iso-C14) + Glycerol 3-phosphate → CMP + H+ + Phosphatidylglycerophosphate (12-methyltridecanoyl, iso-C14) in the cytosol. isotetradecanoyl-CDPdiacylglycerolsn-glycerol-3-phosphate 3-phosphatidyltransferase (EC 2.7.8.5), encoded by WP_001160192.1 or SEEE9317_RS41295. MetaNetX MNXR28718.
- H2O + Phosphatidylglycerophosphate (12-methyltridecanoyl, iso-C14) → Phosphatidylglycerol (12-methyltridecanoyl, iso-C14) + phosphate in the cytosol. isotetradecanoyl-Phosphatidylglycerophosphate phosphohydrolase (EC 3.1.3.27), encoded by (SEEE9317_RS43435 or WP_000154063.1) or (SEEE9317_RS42115 or WP_000948651.1). MetaNetX MNXR28724.
- CDP-1,2-diisotetradecanoylglycerol (12-methyl-tridecanoyl, iso-C14) + L-serine → CMP + H+ + Phosphatidylserine (12-methyl-tridecanoyl, iso-C14) in the cytosol. isotetradecanoyl-CDPdiacylglycerol-serine O-phosphatidyltransferase (EC 2.7.8.8), encoded by SEEE9317_RS46700. MetaNetX MNXR28685.
- H+ + Phosphatidylserine (12-methyl-tridecanoyl, iso-C14) → CO2 + Phosphatidylethanolamine (12-methyl-tridecanoyl, iso-C14) in the cytosol. isotetradecanoyl-phosphatidylserine decarboxylase (EC 4.1.1.65), encoded by SEEE9317_RS27065. MetaNetX MNXR28691.
- Glycerol 3-phosphate + H+ + fa3coa,Iso-C15:0 CoA Isopentadecanoyl-CoA → 1-isopentadecanoyl-sn-glycerol 3-phosphate (13-methyl-tetradecanoyl, iso-C15) + CoA in the cytosol. isopentadecanoyl-glycerol-3-phosphate O-acyltransferase (EC 2.3.1.15), encoded by (WP_001272784.1 or SEEE9317_RS39495) or (SEEE9317_RS40985 and SEEE9317_RS38835). MetaNetX MNXR28665.
- 1-isopentadecanoyl-sn-glycerol 3-phosphate (13-methyl-tetradecanoyl, iso-C15) + fa3coa,Iso-C15:0 CoA Isopentadecanoyl-CoA → CoA + H+ + 1,2-diisopentadecanoyl-sn-glycerol 3-phosphate (13-methyl-tetradecanoyl, iso-C15) in the cytosol. isopentadecanoyl-1-acylglycerol-3-phosphate O-acyltransferase (EC 2.3.1.51), encoded by SEEE9317_RS34090 or WP_000965730.1. MetaNetX MNXR28674.
- CTP + H+ + 1,2-diisopentadecanoyl-sn-glycerol 3-phosphate (13-methyl-tetradecanoyl, iso-C15) → CDP-1,2-diisopentadecanoylglycerol (13-methyl-tetradecanoyl, iso-C15) + Diphosphate in the cytosol. isopentadecanoyl-phosphatidate cytidylyltransferase (EC 2.7.7.41), encoded by WP_000922422.1 or SEEE9317_RS45705. MetaNetX MNXR80504.
- CDP-1,2-diisopentadecanoylglycerol (13-methyl-tetradecanoyl, iso-C15) + Glycerol 3-phosphate → CMP + H+ + Phosphatidylglycerophosphate (13-methyltetradecanoyl, iso-C15) in the cytosol. isopentadecanoyl-CDPdiacylglycerolsn-glycerol-3-phosphate 3-phosphatidyltransferase (EC 2.7.8.5), encoded by SEEE9317_RS41295 or WP_001160192.1. MetaNetX MNXR28719.
- H2O + Phosphatidylglycerophosphate (13-methyltetradecanoyl, iso-C15) → Phosphatidylglycerol (13-methyltetradecanoyl, iso-C15) + phosphate in the cytosol. isopentadecanoyl-Phosphatidylglycerophosphate phosphohydrolase (EC 3.1.3.27), encoded by (SEEE9317_RS43435 or WP_000154063.1) or (WP_000948651.1 or SEEE9317_RS42115). MetaNetX MNXR28725.
- CDP-1,2-diisopentadecanoylglycerol (13-methyl-tetradecanoyl, iso-C15) + L-serine → CMP + H+ + Phosphatidylserine (13-methyl-tetradecanoyl, iso-C15) in the cytosol. isopentadecanoyl-CDPdiacylglycerol-serine O-phosphatidyltransferase (EC 2.7.8.8), encoded by SEEE9317_RS46700. MetaNetX MNXR28686.
- H+ + Phosphatidylserine (13-methyl-tetradecanoyl, iso-C15) → CO2 + Phosphatidylethanolamine (13-methyl-tetradecanoyl, iso-C15) in the cytosol. isopentadecanoyl-phosphatidylserine decarboxylase (EC 4.1.1.65), encoded by SEEE9317_RS27065. MetaNetX MNXR28692.
- Glycerol 3-phosphate + H+ + fa6coa,Iso-C16:0 CoA Isohexadecanoyl-CoA → 1-isohexadecanoyl-sn-glycerol 3-phosphate (14-methyl-pentadecanoyl, iso-C16) + CoA in the cytosol. isohexadecanoyl-glycerol-3-phosphate O-acyltransferase (EC 2.3.1.15), encoded by (WP_001272784.1 or SEEE9317_RS39495) or (SEEE9317_RS40985 and SEEE9317_RS38835). MetaNetX MNXR28667.
- 1-isohexadecanoyl-sn-glycerol 3-phosphate (14-methyl-pentadecanoyl, iso-C16) + fa6coa,Iso-C16:0 CoA Isohexadecanoyl-CoA → CoA + H+ + 1,2-diisohexadecanoyl-sn-glycerol 3-phosphate (14-methyl-pentadecanoyl, iso-C16) in the cytosol. isohexadecanoyl-1-acylglycerol-3-phosphate O-acyltransferase (EC 2.3.1.51), encoded by WP_000965730.1 or SEEE9317_RS34090. MetaNetX MNXR28676.
- CTP + H+ + 1,2-diisohexadecanoyl-sn-glycerol 3-phosphate (14-methyl-pentadecanoyl, iso-C16) → CDP-1,2-diisohexadecanoylglycerol (14-methyl-pentadecanoyl, iso-C16) + Diphosphate in the cytosol. isohexadecanoyl-phosphatidate cytidylyltransferase (EC 2.7.7.41), encoded by WP_000922422.1 or SEEE9317_RS45705. MetaNetX MNXR80506.
- CDP-1,2-diisohexadecanoylglycerol (14-methyl-pentadecanoyl, iso-C16) + Glycerol 3-phosphate → CMP + H+ + Phosphatidylglycerophosphate (14-methylpentadecanoyl, iso-C16) in the cytosol. isohexadecanoyl-CDPdiacylglycerolsn-glycerol-3-phosphate 3-phosphatidyltransferase (EC 2.7.8.5), encoded by SEEE9317_RS41295 or WP_001160192.1. MetaNetX MNXR28721.
- H2O + Phosphatidylglycerophosphate (14-methylpentadecanoyl, iso-C16) → Phosphatidylglycerol (14-methylpentadecanoyl, iso-C16) + phosphate in the cytosol. isohexadecanoyl-Phosphatidylglycerophosphate phosphohydrolase (EC 3.1.3.27), encoded by (WP_000154063.1 or SEEE9317_RS43435) or (SEEE9317_RS42115 or WP_000948651.1). MetaNetX MNXR28727.
- CDP-1,2-diisohexadecanoylglycerol (14-methyl-pentadecanoyl, iso-C16) + L-serine → CMP + H+ + Phosphatidylserine (14-methyl-pentadecanoyl, iso-C16) in the cytosol. isohexadecanoyl-CDPdiacylglycerol-serine O-phosphatidyltransferase (EC 2.7.8.8), encoded by SEEE9317_RS46700. MetaNetX MNXR28688.
- H+ + Phosphatidylserine (14-methyl-pentadecanoyl, iso-C16) → CO2 + Phosphatidylethanolamine (14-methyl-pentadecanoyl, iso-C16) in the cytosol. isohexadecanoyl-phosphatidylserine decarboxylase (EC 4.1.1.65), encoded by SEEE9317_RS27065. MetaNetX MNXR28694.
- Glycerol 3-phosphate + fa11coa, Iso-C17:0 CoA Isoheptadecanoyl-CoA → 1-isoheptadecanoyl-sn-glycerol 3-phosphate (15-methyl-hexadecanoyl, iso-C17) + CoA in the cytosol. isoheptadecanoyl-glycerol-3-phosphate O-acyltransferase (EC 2.3.1.15), encoded by (WP_001272784.1 or SEEE9317_RS39495) or (SEEE9317_RS40985 and SEEE9317_RS38835). MetaNetX MNXR28662.
- 1-isoheptadecanoyl-sn-glycerol 3-phosphate (15-methyl-hexadecanoyl, iso-C17) + fa11coa, Iso-C17:0 CoA Isoheptadecanoyl-CoA → CoA + 1,2-diisoheptadecanoyl-sn-glycerol 3-phosphate (15-methyl-hexadecanoyl, iso-C17) in the cytosol. isoheptadecanoyl-1-acylglycerol-3-phosphate O-acyltransferase (EC 2.3.1.51), encoded by SEEE9317_RS34090 or WP_000965730.1. MetaNetX MNXR28672.
- CTP + H+ + 1,2-diisoheptadecanoyl-sn-glycerol 3-phosphate (15-methyl-hexadecanoyl, iso-C17) → CDP-1,2-diisoheptadecanoylglycerol (15-methyl-hexadecanoyl, iso-C17) + Diphosphate in the cytosol. isoheptadecanoyl-phosphatidate cytidylyltransferase (EC 2.7.7.41), encoded by WP_000922422.1 or SEEE9317_RS45705. MetaNetX MNXR80501.
- CDP-1,2-diisoheptadecanoylglycerol (15-methyl-hexadecanoyl, iso-C17) + Glycerol 3-phosphate → CMP + H+ + Phosphatidylglycerophosphate (15-methyl-hexadecanoyl, iso-C17) in the cytosol. isoheptadecanoyl-CDPdiacylglycerolsn-glycerol-3-phosphate 3-phosphatidyltransferase (EC 2.7.8.5), encoded by SEEE9317_RS41295 or WP_001160192.1. MetaNetX MNXR28716.
- H2O + Phosphatidylglycerophosphate (15-methyl-hexadecanoyl, iso-C17) → Phosphatidylglycerol (15-methyl-hexadecanoyl, iso-C17) + phosphate in the cytosol. isoheptadecanoyl-Phosphatidylglycerophosphate phosphohydrolase (EC 3.1.3.27), encoded by (SEEE9317_RS43435 or WP_000154063.1) or (WP_000948651.1 or SEEE9317_RS42115). MetaNetX MNXR28722.
- CDP-1,2-diisoheptadecanoylglycerol (15-methyl-hexadecanoyl, iso-C17) + L-serine → CMP + H+ + Phosphatidylserine (15-methyl-hexadecanoyl, iso-C17) in the cytosol. isoheptadecanoyl-CDPdiacylglycerol-serine O-phosphatidyltransferase (EC 2.7.8.8), encoded by SEEE9317_RS46700. MetaNetX MNXR28683.
- H+ + Phosphatidylserine (15-methyl-hexadecanoyl, iso-C17) → CO2 + Phosphatidylethanolamine (15-methyl-hexadecanoyl, iso-C17) in the cytosol. isoheptadecanoyl-phosphatidylserine decarboxylase (EC 4.1.1.65), encoded by SEEE9317_RS27065. MetaNetX MNXR28689.
- Glycerol 3-phosphate + NAD+ ⇌ Dihydroxyacetone phosphate + H+ + NADH in the cytosol. Glycerol-3-Phosphate Dehydrogenase (NAD) (EC 1.1.1.94), encoded by SEEE9317_RS34265 or SEEE9317_RS34265. MetaNetX MNXR2438.
- Dihydroxyacetone phosphate + H2O → glycerone + phosphate in the cytosol. Alkaline Phosphatase (EC 3.1.3.1), encoded by WP_000985570.1 or WP_000217902.1. MetaNetX MNXR662.
- Acyl coenzyme A + Dihydroxyacetone phosphate ⇌ 1-acylglycerone 3-phosphate(2-) + CoA + H+ in the cytosol. Acyl-CoA:glycerone-phosphate O-acyltransferase, encoded by SEEE9317_RS37350 or WP_001122767.1.
- Glycerol 3-phosphate + NADP+ → Dihydroxyacetone phosphate + H+ + NADPH in the cytosol. glycerol-3-phosphate dehydrogenase (NADP) (EC 1.1.1.94), encoded by SEEE9317_RS34265 or SEEE9317_RS34265. Rhea 11099; KEGG R00844; MetaNetX MNXR99877.
- Glycerol 3-phosphate + Ubiquinone-8 → Dihydroxyacetone phosphate + Ubiquinol-8 in the cytosol. glycerol-3-phosphate dehydrogenase (ubiquinone-8) (EC 1.1.99.5), encoded by WP_000448179.1. MetaNetX MNXR69074.
- Glycerol 3-phosphate + Menaquinone 8 → Dihydroxyacetone phosphate + Menaquinol 8 in the cytosol. glycerol-3-phosphate dehydrogenase (menaquinone-8) (EC 1.1.99.5), encoded by SEEE9317_RS39780 or ((SEEE9317_RS33300 or WP_000667146.1) and SEEE9317_RS33295). MetaNetX MNXR26706.
- 2-Demethylmenaquinone 8 + Glycerol 3-phosphate → 2-Demethylmenaquinol 8 + Dihydroxyacetone phosphate in the cytosol. glycerol-3-phosphate dehydrogenase (demethylmenaquinone-8) (EC 1.1.99.5), encoded by SEEE9317_RS39780 or (SEEE9317_RS33295 and (SEEE9317_RS33300 or WP_000667146.1)). MetaNetX MNXR69075.
- FAD + Glycerol 3-phosphate → Dihydroxyacetone phosphate + FADH2 in the cytosol. glycerol 3 phosphate dehydrogenase FAD irreversible, encoded by (SEEE9317_RS33300 or WP_000667146.1) or SEEE9317_RS39780 or SEEE9317_RS33295 or WP_000448179.1.
- CDP-1,2-ditetradecanoylglycerol + L-serine → CMP + H+ + phosphatidylserine (ditetradecanoyl, n-C14:0) in the cytosol. Phosphatidylserine syntase (n-C14:0) (EC 2.7.8.8), encoded by SEEE9317_RS46700. MetaNetX MNXR69813.
- H+ + phosphatidylserine (ditetradecanoyl, n-C14:0) → CO2 + phosphatidylethanolamine (ditetradecanoyl, n-C14:0) in the cytosol. Phosphatidylserine decarboxylase (n-C14:0) (EC 4.1.1.65), encoded by SEEE9317_RS27065. MetaNetX MNXR69802.
- N-Acyl-L-amino acid + H2O ⇌ R total + H+ + L-2-Amino acid in the cytosol. N-Acyl-L-amino-acid amidohydrolase, encoded by WP_001277825.1.
- ATP + CoA + Pimelate → AMP + Pimeloyl-CoA + Diphosphate in the cytosol. 6-carboxyhexanoate-CoA ligase (EC 6.2.1.14), no gene assigned. MetaNetX MNXR1141.
- 1,2-Diacyl-sn-glycerol (didodecanoyl, n-C12:0) + ATP → ADP + H+ + 1,2-didodecanoyl-sn-glycerol 3-phosphate in the cytosol. diacylglycerol kinase (n-C12:0) (EC 2.7.1.107), encoded by WP_000002900.1 or SEEE9317_RS39490. MetaNetX MNXR94179.
- 1,2-Diacyl-sn-glycerol (ditetradecanoyl, n-C14:0) + ATP → ADP + H+ + 1,2-ditetradecanoyl-sn-glycerol 3-phosphate in the cytosol. diacylglycerol kinase (n-C14:0) (EC 2.7.1.107), encoded by WP_000002900.1 or SEEE9317_RS39490. MetaNetX MNXR94180.
- 1,2-Diacyl-sn-glycerol (ditetradec-7-enoyl, n-C14:1) + ATP → ADP + H+ + 1,2-ditetradec-7-enoyl-sn-glycerol 3-phosphate in the cytosol. diacylglycerol kinase (n-C14:1) (EC 2.7.1.107), encoded by WP_000002900.1 or SEEE9317_RS39490. MetaNetX MNXR94181.
- 1,2-Diacyl-sn-glycerol (dihexadecanoyl, n-C16:0) + ATP → ADP + H+ + 1,2-dihexadecanoyl-sn-glycerol 3-phosphate in the cytosol. diacylglycerol kinase (n-C16:0) (EC 2.7.1.107), encoded by SEEE9317_RS39490 or WP_000002900.1. MetaNetX MNXR82117.
- 1,2-Diacyl-sn-glycerol (dihexadec-9-enoyl, n-C16:1) + ATP → ADP + H+ + 1,2-dihexadec-9-enoyl-sn-glycerol 3-phosphate in the cytosol. diacylglycerol kinase (n-C16:1) (EC 2.7.1.107), encoded by WP_000002900.1 or SEEE9317_RS39490. MetaNetX MNXR94182.
- 1,2-Diacyl-sn-glycerol (dioctadecanoyl, n-C18:0) + ATP → ADP + H+ + 1,2-dioctadecanoyl-sn-glycerol 3-phosphate in the cytosol. diacylglycerol kinase (n-C18:0) (EC 2.7.1.107), encoded by WP_000002900.1 or SEEE9317_RS39490. MetaNetX MNXR94183.
- 1,2-Diacyl-sn-glycerol (dioctadec-11-enoyl, n-C18:1) + ATP → ADP + H+ + 1,2-dioctadec-11-enoyl-sn-glycerol 3-phosphate in the cytosol. diacylglycerol kinase (n-C18:1) (EC 2.7.1.107), encoded by WP_000002900.1 or SEEE9317_RS39490. MetaNetX MNXR94184.
- (2-Aminoethyl)phosphonate + CTP + H+ → CMP-2-aminoethylphosphonate + Diphosphate in the cytosol. Ethanolamine-Phosphate Cytidylyltransferase (EC 2.7.7.14), encoded by SEEE9317_RS32510.
- sn-Glycero-3-phosphocholine + H2O → Choline + Glycerol 3-phosphate + H+ in the cytosol. Glycerophosphodiester Phosphodiesterase (Glycerophosphocholine) (EC 3.1.4.2, 3.1.4.46), encoded by (SEEE9317_RS33085 or WP_000858952.1 or WP_000073555.1) or SEEE9317_RS33285. Rhea 16064; KEGG R01030; MetaNetX MNXR100410.
- Choline + NADP+ ⇌ betaine aldehyde + H+ + NADPH in the cytosol. Choline dehydrogenase (NADP), encoded by SEEE9317_RS26160 or WP_000645184.1 or SEEE9317_RS42275 or SEEE9317_RS41930 or WP_000864924.1 or WP_000152558.1.
- 1,2-Dianteisoheptadecanoyl-sn-glycerol + ATP → ADP + H+ + 1,2-dianteisoheptadecanoyl-sn-glycerol 3-phosphate (14-methyl-hexadecanoyl, anteiso-C17) in the cytosol. anteisoheptadecanoyl-Diacylglycerol kinase (EC 2.7.1.107), encoded by SEEE9317_RS39490 or WP_000002900.1. MetaNetX MNXR28711.
- 1,2-Dianteisopentadecanoyl-sn-glycerol + ATP → ADP + H+ + 1,2-dianteisopentadecanoyl-sn-glycerol 3-phosphate (12-methyl-tetradecanoyl, anteiso-C15) in the cytosol. anteisopentadecanoyl-Diacylglycerol kinase (EC 2.7.1.107), encoded by WP_000002900.1 or SEEE9317_RS39490. MetaNetX MNXR28714.
- 1,2-Diisoheptadecanoyl-sn-glycerol + ATP → ADP + H+ + 1,2-diisoheptadecanoyl-sn-glycerol 3-phosphate (15-methyl-hexadecanoyl, iso-C17) in the cytosol. isoheptadecanoyl-Diacylglycerol kinase (EC 2.7.1.107), encoded by SEEE9317_RS39490 or WP_000002900.1. MetaNetX MNXR28710.
- 1,2-Diisohexadecanoyl-sn-glycerol + ATP → ADP + H+ + 1,2-diisohexadecanoyl-sn-glycerol 3-phosphate (14-methyl-pentadecanoyl, iso-C16) in the cytosol. isohexadecanoyl-Diacylglycerol kinase (EC 2.7.1.107), encoded by WP_000002900.1 or SEEE9317_RS39490. MetaNetX MNXR28715.
- 1,2-Diisopentadecanoyl-sn-glycerol + ATP → ADP + H+ + 1,2-diisopentadecanoyl-sn-glycerol 3-phosphate (13-methyl-tetradecanoyl, iso-C15) in the cytosol. isopentadecanoyl-Diacylglycerol kinase (EC 2.7.1.107), encoded by SEEE9317_RS39490 or WP_000002900.1. MetaNetX MNXR28713.
- 1,2-Diisotetradecanoyl-sn-glycerol + ATP → ADP + H+ + 1,2-diisotetradecanoyl-sn-glycerol 3-phosphate (12-methyl-tridecanoyl, iso-C14) in the cytosol. isotetradecanoyl-Diacylglycerol kinase (EC 2.7.1.107), encoded by SEEE9317_RS39490 or WP_000002900.1. MetaNetX MNXR28712.
- 2-Acyl-Sn-Glycero-3-Phosphocholine ⇌ lysophosphatidylcholine in the cytosol. Lysolecithin 2,3-acylmutase, encoded by SEEE9317_RS40580 or WP_000071169.1.
- 1-Acyl-sn-glycero-3-phosphoethanolamine (n-C12:0) + H2O → laurate + sn-Glycero-3-phosphoethanolamine + H+ in the cytosol. Lysophospholipase L1 (2-acylglycerophosphoethanolamine, n-C12:0) (EC 3.1.1.5), encoded by WP_000487682.1 or SEEE9317_RS32880. MetaNetX MNXR94194.
- sn-Glycero-3-phosphoethanolamine + H2O → Ethanolamine + Glycerol 3-phosphate + H+ in the cytosol. Glycerophosphodiester phosphodiesterase (Glycerophosphoethanolamine) (EC 3.1.4.46), encoded by (WP_000858952.1 or WP_000073555.1 or SEEE9317_RS33085) or SEEE9317_RS33285. MetaNetX MNXR2803.
- 1-Acyl-sn-glycero-3-phosphoethanolamine (n-C14:0) + H2O → sn-Glycero-3-phosphoethanolamine + H+ + tetradecanoate (n-C14:0) in the cytosol. Lysophospholipase L1 (2-acylglycerophosphoethanolamine, n-C14:0) (EC 3.1.1.5), encoded by SEEE9317_RS32880 or WP_000487682.1. MetaNetX MNXR3277.
- 1-Acyl-sn-glycero-3-phosphoethanolamine (n-C14:1) + H2O → sn-Glycero-3-phosphoethanolamine + H+ + tetradecenoate (n-C14:1) in the cytosol. Lysophospholipase L1 (2-acylglycerophosphoethanolamine, n-C14:1) (EC 3.1.1.5), encoded by WP_000487682.1 or SEEE9317_RS32880. MetaNetX MNXR94195.
- 1-Acyl-sn-glycero-3-phosphoethanolamine (n-C16:0) + H2O → sn-Glycero-3-phosphoethanolamine + H+ + Hexadecanoate (n-C16:0) in the cytosol. Lysophospholipase L1 (2-acylglycerophosphoethanolamine, n-C16:0) (EC 3.1.1.5), encoded by WP_000487682.1 or SEEE9317_RS32880. MetaNetX MNXR3279.
- 1-Acyl-sn-glycero-3-phosphoethanolamine (n-C16:1) + H2O → sn-Glycero-3-phosphoethanolamine + H+ + Hexadecenoate (n-C16:1) in the cytosol. Lysophospholipase L1 (2-acylglycerophosphoethanolamine, n-C16:1) (EC 3.1.1.5), encoded by SEEE9317_RS32880 or WP_000487682.1. MetaNetX MNXR94196.
- 1-Acyl-sn-glycero-3-phosphoethanolamine (n-C18:0) + H2O → sn-Glycero-3-phosphoethanolamine + H+ + octadecanoate (n-C18:0) in the cytosol. Lysophospholipase L1 (2-acylglycerophosphoethanolamine, n-C18:0) (EC 3.1.1.5), encoded by WP_000487682.1 or SEEE9317_RS32880. MetaNetX MNXR80382.
- 1-Acyl-sn-glycero-3-phosphoethanolamine (n-C18:1) + H2O → sn-Glycero-3-phosphoethanolamine + H+ + octadecenoate (n-C18:1) in the cytosol. Lysophospholipase L1 (2-acylglycerophosphoethanolamine, n-C18:1) (EC 3.1.1.5), encoded by SEEE9317_RS32880 or WP_000487682.1. MetaNetX MNXR80383.
- 1-Acyl-sn-glycero-3-phosphoglycerol (n-C12:0) + H2O → laurate + Glycerophosphoglycerol + H+ in the cytosol. Lysophospholipase L1 (2-acylglycerophosphoglycerol, n-C12:0) (EC 3.1.1.5), encoded by WP_000487682.1 or SEEE9317_RS32880. MetaNetX MNXR94197.
- Glycerophosphoglycerol + H2O → Glycerol 3-phosphate + Glycerol + H+ in the cytosol. Glycerophosphodiester phosphodiesterase (Glycerophosphoglycerol) (EC 3.1.4.46), encoded by (WP_000073555.1 or WP_000858952.1 or SEEE9317_RS33085) or SEEE9317_RS33285. MetaNetX MNXR69183.
- 1-Acyl-sn-glycero-3-phosphoglycerol (n-C14:0) + H2O → Glycerophosphoglycerol + H+ + tetradecanoate (n-C14:0) in the cytosol. Lysophospholipase L1 (2-acylglycerophosphoglycerol, n-C14:0) (EC 3.1.1.5), encoded by SEEE9317_RS32880 or WP_000487682.1. MetaNetX MNXR94198.
- 1-Acyl-sn-glycero-3-phosphoglycerol (n-C14:1) + H2O → Glycerophosphoglycerol + H+ + tetradecenoate (n-C14:1) in the cytosol. Lysophospholipase L1 (2-acylglycerophosphoglycerol, n-C14:1) (EC 3.1.1.5), encoded by WP_000487682.1 or SEEE9317_RS32880. MetaNetX MNXR94199.
- 1-Acyl-sn-glycero-3-phosphoglycerol (n-C16:0) + H2O → Glycerophosphoglycerol + H+ + Hexadecanoate (n-C16:0) in the cytosol. Lysophospholipase L1 (2-acylglycerophosphoglycerol, n-C16:0) (EC 3.1.1.5), encoded by SEEE9317_RS32880 or WP_000487682.1. MetaNetX MNXR94200.
- 1-Acyl-sn-glycero-3-phosphoglycerol (n-C16:1) + H2O → Glycerophosphoglycerol + H+ + Hexadecenoate (n-C16:1) in the cytosol. Lysophospholipase L1 (2-acylglycerophosphoglycerol, n-C16:1) (EC 3.1.1.5), encoded by SEEE9317_RS32880 or WP_000487682.1. MetaNetX MNXR94201.
- 1-Acyl-sn-glycero-3-phosphoglycerol (n-C18:0) + H2O → Glycerophosphoglycerol + H+ + octadecanoate (n-C18:0) in the cytosol. Lysophospholipase L1 (2-acylglycerophosphoglycerol, n-C18:0) (EC 3.1.1.5), encoded by SEEE9317_RS32880 or WP_000487682.1. MetaNetX MNXR94202.
- 1-Acyl-sn-glycero-3-phosphoglycerol (n-C18:1) + H2O → Glycerophosphoglycerol + H+ + octadecenoate (n-C18:1) in the cytosol. Lysophospholipase L1 (2-acylglycerophosphoglycerol, n-C18:1) (EC 3.1.1.5), encoded by SEEE9317_RS32880 or WP_000487682.1. MetaNetX MNXR69346.
- 2-dodecanoyl-sn-glycerol 3-phosphate + H2O → laurate + Glycerol 3-phosphate + 2 H+ in the cytosol. Lysophospholipase L2 (2-acylglycerophosphotidate, n-C12:0) (EC 3.1.1.5), encoded by SEEE9317_RS32880 or WP_000487682.1. MetaNetX MNXR69347.
- 2-tetradecanoyl-sn-glycerol 3-phosphate + H2O → Glycerol 3-phosphate + 2 H+ + tetradecanoate (n-C14:0) in the cytosol. Lysophospholipase L2 (2-acylglycerophosphotidate, n-C14:0) (EC 3.1.1.5), encoded by WP_000487682.1 or SEEE9317_RS32880. MetaNetX MNXR69348.
- 2-tetradec-7-enoyl-sn-glycerol 3-phosphate + H2O → Glycerol 3-phosphate + 2 H+ + tetradecenoate (n-C14:1) in the cytosol. Lysophospholipase L2 (2-acylglycerophosphotidate, n-C14:1) (EC 3.1.1.5), encoded by SEEE9317_RS32880 or WP_000487682.1. MetaNetX MNXR69349.
- 2-hexadecanoyl-sn-glycerol 3-phosphate + H2O → Glycerol 3-phosphate + 2 H+ + Hexadecanoate (n-C16:0) in the cytosol. Lysophospholipase L2 (2-acylglycerophosphotidate, n-C16:0) (EC 3.1.1.5), encoded by WP_000487682.1 or SEEE9317_RS32880. MetaNetX MNXR83224.
- 2-hexadec-9-enoyl-sn-glycerol 3-phosphate + H2O → Glycerol 3-phosphate + 2 H+ + Hexadecenoate (n-C16:1) in the cytosol. Lysophospholipase L2 (2-acylglycerophosphotidate, n-C16:1) (EC 3.1.1.5), encoded by WP_000487682.1 or SEEE9317_RS32880. MetaNetX MNXR80385.
- 2-octadecanoyl-sn-glycerol 3-phosphate + H2O → Glycerol 3-phosphate + 2 H+ + octadecanoate (n-C18:0) in the cytosol. Lysophospholipase L2 (2-acylglycerophosphotidate, n-C18:0) (EC 3.1.1.5), encoded by WP_000487682.1 or SEEE9317_RS32880. MetaNetX MNXR83225.
- 2-octadec-11-enoyl-sn-glycerol 3-phosphate + H2O → Glycerol 3-phosphate + 2 H+ + octadecenoate (n-C18:1) in the cytosol. Lysophospholipase L2 (2-acylglycerophosphotidate, n-C18:1) (EC 3.1.1.5), encoded by WP_000487682.1 or SEEE9317_RS32880. MetaNetX MNXR69352.
- 2-Acyl-sn-glycero-3-phosphoethanolamine (n-C12:0) + H2O → laurate + sn-Glycero-3-phosphoethanolamine + H+ in the cytosol. Lysophospholipase L2 (2-acylglycerophosphoethanolamine, n-C12:0) (EC 3.1.1.5), encoded by SEEE9317_RS32880 or WP_000487682.1. MetaNetX MNXR94217.
- 2-Acyl-sn-glycero-3-phosphoethanolamine (n-C14:0) + H2O → sn-Glycero-3-phosphoethanolamine + H+ + tetradecanoate (n-C14:0) in the cytosol. Lysophospholipase L2 (2-acylglycerophosphoethanolamine, n-C14:0) (EC 3.1.1.5), encoded by SEEE9317_RS32880 or WP_000487682.1. MetaNetX MNXR3312.
- 2-Acyl-sn-glycero-3-phosphoethanolamine (n-C14:1) + H2O → sn-Glycero-3-phosphoethanolamine + H+ + tetradecenoate (n-C14:1) in the cytosol. Lysophospholipase L2 (2-acylglycerophosphoethanolamine, n-C14:1) (EC 3.1.1.5), encoded by WP_000487682.1 or SEEE9317_RS32880. MetaNetX MNXR94218.
- 2-Acyl-sn-glycero-3-phosphoethanolamine (n-C16:0) + H2O → sn-Glycero-3-phosphoethanolamine + H+ + Hexadecanoate (n-C16:0) in the cytosol. Lysophospholipase L2 (2-acylglycerophosphoethanolamine, n-C16:0) (EC 3.1.1.5), encoded by WP_000487682.1 or SEEE9317_RS32880. MetaNetX MNXR69370.
- 2-Acyl-sn-glycero-3-phosphoethanolamine (n-C16:1) + H2O → sn-Glycero-3-phosphoethanolamine + H+ + Hexadecenoate (n-C16:1) in the cytosol. Lysophospholipase L2 (2-acylglycerophosphoethanolamine, n-C16:1) (EC 3.1.1.5), encoded by SEEE9317_RS32880 or WP_000487682.1. MetaNetX MNXR94219.
- 2-Acyl-sn-glycero-3-phosphoethanolamine (n-C18:0) + H2O → sn-Glycero-3-phosphoethanolamine + H+ + octadecanoate (n-C18:0) in the cytosol. Lysophospholipase L2 (2-acylglycerophosphoethanolamine, n-C18:0) (EC 3.1.1.5), encoded by SEEE9317_RS32880 or WP_000487682.1. MetaNetX MNXR69371.
- 2-Acyl-sn-glycero-3-phosphoethanolamine (n-C18:1) + H2O → sn-Glycero-3-phosphoethanolamine + H+ + octadecenoate (n-C18:1) in the cytosol. Lysophospholipase L2 (2-acylglycerophosphoethanolamine, n-C18:1) (EC 3.1.1.5), encoded by WP_000487682.1 or SEEE9317_RS32880. MetaNetX MNXR94220.
- 2-Acyl-sn-glycero-3-phosphoglycerol (n-C12:0) + H2O → laurate + Glycerophosphoglycerol + H+ in the cytosol. Lysophospholipase L2 (2-acylglycerophosphoglycerol, n-C12:0) (EC 3.1.1.5), encoded by SEEE9317_RS32880 or WP_000487682.1. MetaNetX MNXR94221.
- 2-Acyl-sn-glycero-3-phosphoglycerol (n-C14:0) + H2O → Glycerophosphoglycerol + H+ + tetradecanoate (n-C14:0) in the cytosol. Lysophospholipase L2 (2-acylglycerophosphoglycerol, n-C14:0) (EC 3.1.1.5), encoded by WP_000487682.1 or SEEE9317_RS32880. MetaNetX MNXR94222.
- 2-Acyl-sn-glycero-3-phosphoglycerol (n-C14:1) + H2O → Glycerophosphoglycerol + H+ + tetradecenoate (n-C14:1) in the cytosol. Lysophospholipase L2 (2-acylglycerophosphoglycerol, n-C14:1) (EC 3.1.1.5), encoded by SEEE9317_RS32880 or WP_000487682.1. MetaNetX MNXR94223.
- 2-Acyl-sn-glycero-3-phosphoglycerol (n-C16:0) + H2O → Glycerophosphoglycerol + H+ + Hexadecanoate (n-C16:0) in the cytosol. Lysophospholipase L2 (2-acylglycerophosphoglycerol, n-C16:0) (EC 3.1.1.5), encoded by SEEE9317_RS32880 or WP_000487682.1. MetaNetX MNXR94224.
- 2-Acyl-sn-glycero-3-phosphoglycerol (n-C16:1) + H2O → Glycerophosphoglycerol + H+ + Hexadecenoate (n-C16:1) in the cytosol. Lysophospholipase L2 (2-acylglycerophosphoglycerol, n-C16:1) (EC 3.1.1.5), encoded by WP_000487682.1 or SEEE9317_RS32880. MetaNetX MNXR94225.
- 2-Acyl-sn-glycero-3-phosphoglycerol (n-C18:0) + H2O → Glycerophosphoglycerol + H+ + octadecanoate (n-C18:0) in the cytosol. Lysophospholipase L2 (2-acylglycerophosphoglycerol, n-C18:0) (EC 3.1.1.5), encoded by SEEE9317_RS32880 or WP_000487682.1. MetaNetX MNXR94226.
- 2-Acyl-sn-glycero-3-phosphoglycerol (n-C18:1) + H2O → Glycerophosphoglycerol + H+ + octadecenoate (n-C18:1) in the cytosol. Lysophospholipase L2 (2-acylglycerophosphoglycerol, n-C18:1) (EC 3.1.1.5), encoded by WP_000487682.1 or SEEE9317_RS32880. MetaNetX MNXR94227.
- H2O + Serine phosphoethanolamine ⇌ O-phosphonatoethanaminium(1-) + H+ + L-serine in the cytosol. Serine-phosphoethanolamine ethanolaminephosphohydrolase, encoded by SEEE9317_RS34140.
- CTP + O-phosphonatoethanaminium(1-) + H+ → CDP-ethanolamine(1-) + Diphosphate in the cytosol. Phosphoethanolamine Cytidyltransferase (EC 2.7.7.14), encoded by SEEE9317_RS32510. Rhea 24595; KEGG R02038; MetaNetX MNXR102498.
- 1-alkyl 2-acylglycerol + CDP-ethanolamine(1-) + H+ → 1-alkyl 2-acylglycerol 3-phosphoethanolamine + CMP + H2O in the cytosol. Alkyl Acylglycerol Phosphoethanolamine Transferase, encoded by WP_000964141.1 or SEEE9317_RS45215.
- S-Adenosyl-L-methionine + O-phosphonatoethanaminium(1-) ⇌ N-methylethanolaminium phosphate(1-) + S-Adenosyl-L-homocysteine + H+ in the cytosol. S-Adenosyl-L-Methionine:Ethanolamine-Phosphate N-Methyltransferase (EC 2.1.1.103), encoded by WP_000138962.1. KEGG R02037; MetaNetX MNXR105345.
- N-methylethanolaminium phosphate(1-) + CTP + H+ ⇌ CDP-N-methylethanolamine + Diphosphate in the cytosol. CTP:N-methylethanolamine-phosphate cytidylyltransferase, encoded by SEEE9317_RS28215 or WP_000741653.1.